One subsystem of AGORA2 Cutibacterium acnes FZ1 2 0, a genome-scale metabolic model of Cutibacterium acnes FZ1 2 0, version 2.01: 6 reactions and 9 genes.

- S-Alkyl-L-cysteine S-oxide ⇌ 2-aminoacrylic acid + Alkyl sulfenate in the cytosol. S-Alkyl-L-cysteine S-oxide alkyl-sulfenate-lyase, encoded by WP_002520374.1.
- 2 Aryl thiol + Hydroperoxide ⇌ Water + alcohol + Oxidized thiol-containing reductant (R-S-S-R) in the cytosol. thiol-containing-reductant:hydroperoxide oxidoreductase, encoded by WP_002514430.1 or WP_002515818.1 or WP_002516758.1.
- Acetoacetate + Coenzyme M + Nicotinamide adenine dinucleotide phosphate ⇌ Carbon dioxide + Nicotinamide adenine dinucleotide phosphate - reduced + 2-(2-Oxopropylthio)ethanesulfonate in the cytosol. 2-mercaptoethanesulfonate,acetoacetate:NADP+ oxidoreductase, encoded by WP_002551302.1.
- Water + S-Methyl-3-phospho-1-thio-D-glycerate ⇌ proton + S-Methyl-1-thio-D-glycerate + hydrogenphosphate in the cytosol. S-Methyl-3-phospho-1-thio-D-glycerate phosphohydrolase, encoded by TIA1EST31_RS00145.
- proton + Nicotinamide adenine dinucleotide phosphate - reduced + Oxidized thioredoxin ⇌ Nicotinamide adenine dinucleotide phosphate + Reduced thioredoxin in the cytosol. Thioredoxin reductase (EC 1.8.1.9), encoded by TIA1EST31_RS00205.
- 2 Reduced glutathione + thiosulfate(2-) ⇌ Oxidized glutathione + Hydrogen sulfide + Sulfite in the cytosol. Thiosulfate thiol sulfurtransferase, encoded by TIA1EST31_RS05620 or WP_002551175.1.

Genes: WP_002520374.1, WP_002514430.1, WP_002515818.1, WP_002516758.1, WP_002551302.1, TIA1EST31_RS00145, TIA1EST31_RS00205, TIA1EST31_RS05620, WP_002551175.1

Subsystem: Sulfur metabolism